One subsystem of unknown_taxon_SEED_model (freiburgermsu/CommScores), a genome-scale metabolic model of an organism or community that the file does not name: 12 reactions and 45 genes.
The model file names no subsystems; reactions are grouped by the subsystem or pathway that their identifiers have in BiGG, VMH, KEGG or MetaCyc, so a group may be only a fragment of its pathway.

1. Octanoyl-CoA:oxygen 2-oxidoreductase, EC 1.3.3.6, 1.3.99.-, 1.3.99.13
   FAD + H+ + Octanoyl-CoA <=> FADH2 + (2E)-Octenoyl-CoA  (cytosol)
   Genes: PR2_S17_assembly.RAST.CDS.3764 or (PR2_S17_assembly.RAST.CDS.2152 or PR2_S17_assembly.RAST.CDS.2152_mRNA or PR2_S17_assembly.RAST.CDS.3454 or PR2_S17_assembly.RAST.CDS.3455 or PR2_S17_assembly.RAST.CDS.4287 or PR2_S17_assembly.RAST.CDS.4287_mRNA or PR2_S17_assembly.RAST.CDS.4605 or PR2_S17_assembly.RAST.CDS.4997 or PR2_S17_assembly.RAST.CDS.4997_mRNA or PR2_S17_assembly.RAST.CDS.5169 or PR2_S17_assembly.RAST.CDS.5169_mRNA or PR2_S17_assembly.RAST.CDS.5424 or PR2_S17_assembly.RAST.CDS.5424_mRNA)

2. (S)-3-Hydroxybutanoyl-CoA:NAD+ oxidoreductase, EC 1.1.1.211, 1.1.1.35
   NAD + (S)-3-Hydroxybutyryl-CoA <=> NADH + H+ + Acetoacetyl-CoA  (cytosol)
   Genes: (PR2_S17_assembly.RAST.CDS.2119 or PR2_S17_assembly.RAST.CDS.2259 or PR2_S17_assembly.RAST.CDS.311 or PR2_S17_assembly.RAST.CDS.311_mRNA or PR2_S17_assembly.RAST.CDS.5199 or PR2_S17_assembly.RAST.CDS.5199_mRNA or PR2_S17_assembly.RAST.CDS.5202 or PR2_S17_assembly.RAST.CDS.5202_mRNA) or (PR2_S17_assembly.RAST.CDS.2119 or PR2_S17_assembly.RAST.CDS.2259)

3. Acetyl-CoA:acetyl-CoA C-acetyltransferase, EC 2.3.1.9
   2 Acetyl-CoA <=> CoA + Acetoacetyl-CoA  (cytosol)
   Genes: (PR2_S17_assembly.RAST.CDS.3763 or PR2_S17_assembly.RAST.CDS.3763_mRNA) or (PR2_S17_assembly.RAST.CDS.2118 or PR2_S17_assembly.RAST.CDS.2118_mRNA or PR2_S17_assembly.RAST.CDS.2260 or PR2_S17_assembly.RAST.CDS.2633 or PR2_S17_assembly.RAST.CDS.2810 or PR2_S17_assembly.RAST.CDS.2810_mRNA or PR2_S17_assembly.RAST.CDS.4834 or PR2_S17_assembly.RAST.CDS.492) or (PR2_S17_assembly.RAST.CDS.2247 or PR2_S17_assembly.RAST.CDS.2247_mRNA or PR2_S17_assembly.RAST.CDS.2260 or PR2_S17_assembly.RAST.CDS.4834 or PR2_S17_assembly.RAST.CDS.492 or PR2_S17_assembly.RAST.CDS.574 or PR2_S17_assembly.RAST.CDS.574_mRNA) or (PR2_S17_assembly.RAST.CDS.1004 or PR2_S17_assembly.RAST.CDS.1004_mRNA)

4. Lauroyl-CoA:(acceptor) 2,3-oxidoreductase, EC 1.3.3.6, 1.3.99.-, 1.3.99.13
   FAD + H+ + Lauroyl-CoA <=> FADH2 + (2E)-Dodecenoyl-CoA  (cytosol)
   Genes: PR2_S17_assembly.RAST.CDS.3764 or (PR2_S17_assembly.RAST.CDS.2152 or PR2_S17_assembly.RAST.CDS.2152_mRNA or PR2_S17_assembly.RAST.CDS.3454 or PR2_S17_assembly.RAST.CDS.3455 or PR2_S17_assembly.RAST.CDS.4287 or PR2_S17_assembly.RAST.CDS.4287_mRNA or PR2_S17_assembly.RAST.CDS.4605 or PR2_S17_assembly.RAST.CDS.4997 or PR2_S17_assembly.RAST.CDS.4997_mRNA or PR2_S17_assembly.RAST.CDS.5169 or PR2_S17_assembly.RAST.CDS.5169_mRNA or PR2_S17_assembly.RAST.CDS.5424 or PR2_S17_assembly.RAST.CDS.5424_mRNA)

5. Decanoyl-CoA:(acceptor) 2,3-oxidoreductase, EC 1.3.3.6, 1.3.99.-, 1.3.99.13
   FAD + H+ + Decanoyl-CoA <=> FADH2 + (2E)-Decenoyl-CoA  (cytosol)
   Genes: PR2_S17_assembly.RAST.CDS.3764 or (PR2_S17_assembly.RAST.CDS.2152 or PR2_S17_assembly.RAST.CDS.2152_mRNA or PR2_S17_assembly.RAST.CDS.3454 or PR2_S17_assembly.RAST.CDS.3455 or PR2_S17_assembly.RAST.CDS.4287 or PR2_S17_assembly.RAST.CDS.4287_mRNA or PR2_S17_assembly.RAST.CDS.4605 or PR2_S17_assembly.RAST.CDS.4997 or PR2_S17_assembly.RAST.CDS.4997_mRNA or PR2_S17_assembly.RAST.CDS.5169 or PR2_S17_assembly.RAST.CDS.5169_mRNA or PR2_S17_assembly.RAST.CDS.5424 or PR2_S17_assembly.RAST.CDS.5424_mRNA)

6. Glutaryl-CoA:(acceptor) 2,3-oxidoreductase (decarboxylating), EC 1.3.99.7
   FAD + H+ + Glutaryl-CoA => CO2 + Crotonyl-CoA + FADH2  (cytosol)
   Genes: (PR2_S17_assembly.RAST.CDS.2152 or PR2_S17_assembly.RAST.CDS.2152_mRNA or PR2_S17_assembly.RAST.CDS.3454 or PR2_S17_assembly.RAST.CDS.3455 or PR2_S17_assembly.RAST.CDS.4287 or PR2_S17_assembly.RAST.CDS.4287_mRNA or PR2_S17_assembly.RAST.CDS.4605 or PR2_S17_assembly.RAST.CDS.4997 or PR2_S17_assembly.RAST.CDS.4997_mRNA or PR2_S17_assembly.RAST.CDS.5169 or PR2_S17_assembly.RAST.CDS.5169_mRNA or PR2_S17_assembly.RAST.CDS.5424 or PR2_S17_assembly.RAST.CDS.5424_mRNA) and (PR2_S17_assembly.RAST.CDS.5690 or PR2_S17_assembly.RAST.CDS.5690_mRNA)

7. Butanoyl-CoA:oxygen 2-oxidoreductase, EC 1.3.3.6, 1.3.8.1, 1.3.99.-
   Crotonyl-CoA + FADH2 => FAD + H+ + Butyryl-CoA  (cytosol)
   Genes: PR2_S17_assembly.RAST.CDS.3764 or (PR2_S17_assembly.RAST.CDS.1548 or PR2_S17_assembly.RAST.CDS.1548_mRNA or PR2_S17_assembly.RAST.CDS.1943 or PR2_S17_assembly.RAST.CDS.1943_mRNA) or (PR2_S17_assembly.RAST.CDS.2152 or PR2_S17_assembly.RAST.CDS.2152_mRNA or PR2_S17_assembly.RAST.CDS.3454 or PR2_S17_assembly.RAST.CDS.3455 or PR2_S17_assembly.RAST.CDS.4287 or PR2_S17_assembly.RAST.CDS.4287_mRNA or PR2_S17_assembly.RAST.CDS.4605 or PR2_S17_assembly.RAST.CDS.4997 or PR2_S17_assembly.RAST.CDS.4997_mRNA or PR2_S17_assembly.RAST.CDS.5169 or PR2_S17_assembly.RAST.CDS.5169_mRNA or PR2_S17_assembly.RAST.CDS.5424 or PR2_S17_assembly.RAST.CDS.5424_mRNA)

8. Tetradecanoyl-CoA:(acceptor) 2,3-oxidoreductase, EC 1.3.3.6, 1.3.99.-, 1.3.99.13
   FAD + H+ + Myristoyl-CoA <=> FADH2 + (2E)-Tetradecenoyl-CoA  (cytosol)
   Genes: PR2_S17_assembly.RAST.CDS.2152 or PR2_S17_assembly.RAST.CDS.2152_mRNA or PR2_S17_assembly.RAST.CDS.3454 or PR2_S17_assembly.RAST.CDS.3455 or PR2_S17_assembly.RAST.CDS.4287 or PR2_S17_assembly.RAST.CDS.4287_mRNA or PR2_S17_assembly.RAST.CDS.4605 or PR2_S17_assembly.RAST.CDS.4997 or PR2_S17_assembly.RAST.CDS.4997_mRNA or PR2_S17_assembly.RAST.CDS.5169 or PR2_S17_assembly.RAST.CDS.5169_mRNA or PR2_S17_assembly.RAST.CDS.5424 or PR2_S17_assembly.RAST.CDS.5424_mRNA

9. (S)-3-Hydroxybutanoyl-CoA 3-epimerase, EC 5.1.2.3
   (S)-3-Hydroxybutyryl-CoA <=> (R)-3-Hydroxybutanoyl-CoA  (cytosol)
   Genes: PR2_S17_assembly.RAST.CDS.2119 or PR2_S17_assembly.RAST.CDS.2259

10. Palmitoyl-CoA:oxygen 2-oxidoreductase, EC 1.3.3.6, 1.3.8.9, 1.3.99.-
   FAD + H+ + Palmitoyl-CoA <=> FADH2 + (2E)-Hexadecenoyl-CoA  (cytosol)
   Genes: PR2_S17_assembly.RAST.CDS.3764 or (PR2_S17_assembly.RAST.CDS.2152 or PR2_S17_assembly.RAST.CDS.2152_mRNA or PR2_S17_assembly.RAST.CDS.3454 or PR2_S17_assembly.RAST.CDS.3455 or PR2_S17_assembly.RAST.CDS.4287 or PR2_S17_assembly.RAST.CDS.4287_mRNA or PR2_S17_assembly.RAST.CDS.4605 or PR2_S17_assembly.RAST.CDS.4997 or PR2_S17_assembly.RAST.CDS.4997_mRNA or PR2_S17_assembly.RAST.CDS.5169 or PR2_S17_assembly.RAST.CDS.5169_mRNA or PR2_S17_assembly.RAST.CDS.5424 or PR2_S17_assembly.RAST.CDS.5424_mRNA)

11. Hexanoyl-CoA:(acceptor) 2,3-oxidoreductase, EC 1.3.3.6, 1.3.8.1, 1.3.99.-
   FAD + H+ + Hexanoyl-CoA <=> FADH2 + (2E)-Hexenoyl-CoA  (cytosol)
   Genes: PR2_S17_assembly.RAST.CDS.3764 or (PR2_S17_assembly.RAST.CDS.1548 or PR2_S17_assembly.RAST.CDS.1548_mRNA or PR2_S17_assembly.RAST.CDS.1943 or PR2_S17_assembly.RAST.CDS.1943_mRNA) or (PR2_S17_assembly.RAST.CDS.2152 or PR2_S17_assembly.RAST.CDS.2152_mRNA or PR2_S17_assembly.RAST.CDS.3454 or PR2_S17_assembly.RAST.CDS.3455 or PR2_S17_assembly.RAST.CDS.4287 or PR2_S17_assembly.RAST.CDS.4287_mRNA or PR2_S17_assembly.RAST.CDS.4605 or PR2_S17_assembly.RAST.CDS.4997 or PR2_S17_assembly.RAST.CDS.4997_mRNA or PR2_S17_assembly.RAST.CDS.5169 or PR2_S17_assembly.RAST.CDS.5169_mRNA or PR2_S17_assembly.RAST.CDS.5424 or PR2_S17_assembly.RAST.CDS.5424_mRNA)

12. (S)-3-Hydroxybutanoyl-CoA hydro-lyase, EC 4.2.1.-, 4.2.1.17, 4.2.1.55
   (S)-3-Hydroxybutyryl-CoA => H2O + Crotonyl-CoA  (cytosol)
   Genes: (PR2_S17_assembly.RAST.CDS.2119 or PR2_S17_assembly.RAST.CDS.2259 or PR2_S17_assembly.RAST.CDS.311 or PR2_S17_assembly.RAST.CDS.311_mRNA or PR2_S17_assembly.RAST.CDS.5199 or PR2_S17_assembly.RAST.CDS.5199_mRNA or PR2_S17_assembly.RAST.CDS.5202 or PR2_S17_assembly.RAST.CDS.5202_mRNA) or PR2_S17_assembly.RAST.CDS.3765

Subsystem: Fatty Acid Degradation